Sulfur cycle - Pseudomonas aeruginosa LESB58
KEGG pathway pag01320
Organism: Pseudomonas aeruginosa LESB58 (Prokaryotes > Bacteria > other Gammaproteobacteria > Pseudomonas)
The steps and any description are KEGG's general ones. This genome's genes are matched to them by orthology.
Class: Pathway map

Sulfur is one of the six most common chemical elements CHNOPS that constitute living organisms. This map shows a biogeochemical cycle of sulfur compounds and how different microorganisms are responsible for chemical transformations under different environments including atmospheric, hydrospheric and lithospheric environments. Details of chemical reactions and responsible enzymes are shown in map00920 for Sulfur metabolism. Here chemical transformations are represented by KEGG modules, including sulfur reduction from elemental sulfur to hydrogen sulfide by sulfur-reducing bacteria and archaea, sulfide oxidation from hydrogen sulfide to elemental sulfur by sulfur-oxidizing phototrophs, sulfur oxidataion from thiosulfate to sulfate by sulfur-oxidizing chemotrophs, dissimilatory sulfate reduction by sulfate-reducing bacteria and archaea, and assimilatory sulfate reduction by both prokaryotes and eukaryotes excluding animals.

Assimilatory sulfate reduction, sulfate => H2S (module M00176, complete in this genome)
1) Sulfate => Adenylyl sulfate. ATP + Sulfate <=> Diphosphate + Adenylyl sulfate (R00529, EC 2.7.7.4). Catalysed by bifunctional enzyme CysN/CysC: cysN (PLES_48211); sulfate adenylyltransferase subunit 2: cysD (PLES_48221).
2) Adenylyl sulfate => 3'-Phosphoadenylyl sulfate. ATP + Adenylyl sulfate <=> ADP + 3'-Phosphoadenylyl sulfate (R00509, EC 2.7.1.25). Catalysed by bifunctional enzyme CysN/CysC: cysN.
3) 3'-Phosphoadenylyl sulfate => Sulfite. Thioredoxin + 3'-Phosphoadenylyl sulfate <=> Thioredoxin disulfide + Sulfite + Adenosine 3',5'-bisphosphate (R02021, EC 1.8.4.8). Catalysed by phosphoadenosine phosphosulfate reductase: cysH (PLES_35731).
4) Sulfite => Hydrogen sulfide. Hydrogen sulfide + 3 NADP+ + 3 H2O <=> Sulfite + 3 NADPH + 3 H+ (R00858, EC 1.8.1.2). Catalysed by sulfite reductase (NADPH) flavoprotein alpha-component: PLES_48931; sulfite reductase (NADPH) hemoprotein beta-component: PLES_08411, cysI (PLES_34891).

Further reactions
* Thiosulfate => Tetrathionate. 2 Thiosulfate + 2 Ferricytochrome c <=> Tetrathionate + 2 Ferrocytochrome c (R00029, EC 1.8.2.2). Catalysed by thiosulfate dehydrogenase: PLES_28151, PLES_49541.
* Hydrogen sulfide => L-Cysteine. O-Acetyl-L-serine + Hydrogen sulfide <=> L-Cysteine + Acetate (R00897, EC 2.5.1.47). Catalysed by cysteine synthase: cysK (PLES_23951), PLES_42611.

Modules complete in this genome
* Cysteine biosynthesis, serine => cysteine (M00021)
* Assimilatory sulfate reduction, sulfate => H2S (M00176)
